One subsystem of acAMD-2_SEED_model (celawson87/reverseEcology), a genome-scale metabolic model of an organism or community that the file does not name: 4 reactions and 6 genes.
The model file names no subsystems; reactions are grouped by the subsystem or pathway that their identifiers have in BiGG, VMH, KEGG or MetaCyc, so a group may be only a fragment of its pathway.

- L-Aspartate + H2O + O2 -> Oxaloacetate + NH3 + H2O2 in the cytosol_0. L-Aspartic acid:oxygen oxidoreductase (deaminating) (EC 1.4.3.16), encoded by kb|g.261678.CDS.572.
- L-Aspartate + 2-Oxoglutarate <-> Oxaloacetate + L-Glutamate in the cytosol_0. L-Aspartate:2-oxoglutarate aminotransferase (EC 2.6.1.1), encoded by kb|g.261678.CDS.755 or kb|g.261678.CDS.395.
- D-fructose-6-phosphate + L-Glutamine <-> L-Glutamate + D-Glucosamine phosphate in the cytosol_0. L-Glutamine:D-fructose-6-phosphate aminotransferase (hexose (EC 2.6.1.16), encoded by kb|g.261678.CDS.690.
- NADP + 2 L-Glutamate <-> H+ + 2-Oxoglutarate + L-Glutamine + NADPH in the cytosol_0. L-Glutamate:NADP+ oxidoreductase (transaminating) (EC 1.4.1.13), encoded by kb|g.261678.CDS.235 and kb|g.261678.CDS.236.

Subsystem: Alanine, aspartate and glutamate metabolism